AGORA2 Staphylococcus epidermidis M23864W2grey: Glycerophospholipid metabolism (part 1 of 2)
Organism: Staphylococcus epidermidis M23864W2grey
174 reactions and 67 genes.

1. 14-methyl-hexa-decanoyl-ACP[acyl-carrier-protein] transferase, EC 2.3.1.180
   14-methyl-hexa-decanoyl-ACP + Coenzyme A <=> acyl carrier protein + fa12coa,Anteiso-C17:0 CoA Anteisoheptadecanoyl-CoA  (cytosol)
   Genes: HMPREF0794_RS08480 or WP_002469385.1

2. 2-methylbutanoyl-CoA[acyl-carrier-protein] transferase, EC 2.3.1.180
   2-methylbutanoyl-CoA(4-) + acyl carrier protein <=> 2-methylbutanoyl-ACP,2-methylbutyryl-ACP + Coenzyme A  (cytosol)
   Genes: WP_002469385.1 or HMPREF0794_RS08480

3. 12-methyl-tetra-decanoyl-ACP[acyl-carrier-protein] transferase, EC 2.3.1.180
   12-methyl-tetra-decanoyl-ACP + Coenzyme A <=> acyl carrier protein + fa4coa,Anteiso-C15:0 CoA Anteisopentadecanoyl-CoA  (cytosol)
   Genes: HMPREF0794_RS08480 or WP_002469385.1

4. 2-methylpropionyl-CoA[acyl-carrier-protein] transferase, EC 2.3.1.180
   acyl carrier protein + isobutyryl-CoA(4-) <=> 2-methylpropionyl-ACP,isobutyryl-ACP + Coenzyme A  (cytosol)
   Genes: HMPREF0794_RS08480 or WP_002469385.1

5. 14-methyl-pentadecanoyl-ACP[acyl-carrier-protein] transferase, EC 2.3.1.180
   14-methyl-pentadecanoyl-ACP + Coenzyme A <=> acyl carrier protein + fa6coa,Iso-C16:0 CoA Isohexadecanoyl-CoA  (cytosol)
   Genes: WP_002469385.1 or HMPREF0794_RS08480

6. 15-methyl-hexa-decanoyl-ACP[acyl-carrier-protein] transferase, EC 2.3.1.180
   15-methyl-hexa-decanoyl-ACP + Coenzyme A <=> acyl carrier protein + fa11coa, Iso-C17:0 CoA Isoheptadecanoyl-CoA  (cytosol)
   Genes: WP_002469385.1 or HMPREF0794_RS08480

7. 13-methyl-tetra-decanoyl-ACP[acyl-carrier-protein] transferase, EC 2.3.1.180
   13-methyl-tetra-decanoyl-ACP + Coenzyme A <=> acyl carrier protein + fa3coa,Iso-C15:0 CoA Isopentadecanoyl-CoA  (cytosol)
   Genes: WP_002469385.1 or HMPREF0794_RS08480

8. 12-methyl-tridecanoyl-ACP[acyl-carrier-protein] transferase, EC 2.3.1.180
   12-methyl-tridecanoyl-ACP + Coenzyme A <=> acyl carrier protein + fa1coa,Iso-C14:0 CoA Isotetradecanoyl-CoA  (cytosol)
   Genes: WP_002469385.1 or HMPREF0794_RS08480

9. 3-methylbutanoyl-CoA[acyl-carrier-protein] transferase, EC 2.3.1.180
   acyl carrier protein + Isovaleryl-CoA <=> 3-methylbutanoyl-ACP,isovaleryl-ACP + Coenzyme A  (cytosol)
   Genes: HMPREF0794_RS08480 or WP_002469385.1

10. hexadecanoyl-ACP[acyl-carrier-protein] transferase, EC 2.3.1.180
   Coenzyme A + Palmitoyl-ACP (n-C16:0ACP) <=> acyl carrier protein + Palmitoyl-CoA (n-C16:0CoA)  (cytosol)
   Genes: WP_002469385.1 or HMPREF0794_RS08480

11. stearyl-ACP[acyl-carrier-protein] transferase, EC 2.3.1.180
   Coenzyme A + Octadecanoyl-ACP (n-C18:0ACP) <=> acyl carrier protein + Stearoyl-CoA (n-C18:0CoA)  (cytosol)
   Genes: HMPREF0794_RS08480 or WP_002469385.1

12. tetradecanoyl-ACP[acyl-carrier-protein] transferase, EC 2.3.1.180
   Coenzyme A + Myristoyl-ACP (n-C14:0ACP) <=> acyl carrier protein + Tetradecanoyl-CoA (n-C14:0CoA)  (cytosol)
   Genes: HMPREF0794_RS08480 or WP_002469385.1

13. myristoyl-1-acylglycerol-3-phosphate O-acyltransferase, EC 2.3.1.51
   1-tetradecanoyl-sn-glycerol 3-phosphate + Tetradecanoyl-CoA (n-C14:0CoA) => Coenzyme A + 1,2-ditetradecanoyl-sn-glycerol 3-phosphate  (cytosol)
   Genes: EQW00_RS05675 or HMPREF0794_RS10780

14. CDP-diacylglycerol synthetase (n-C14:0), EC 2.7.7.41
   CTP + proton + 1,2-ditetradecanoyl-sn-glycerol 3-phosphate => CDP-1,2-ditetradecanoylglycerol + Diphosphate  (cytosol)
   Genes: HMPREF0794_RS08630 or EQW00_RS07940

15. Phosphatidylglycerol synthase (n-C14:0), EC 2.7.8.5
   CDP-1,2-ditetradecanoylglycerol + Glycerol 3-phosphate => CMP + proton + Phosphatidylglycerophosphate (ditetradecanoyl, n-C14:0)  (cytosol)
   Genes: pgsA or HMPREF0794_RS08740

16. stearoyl-1-acylglycerol-3-phosphate O-acyltransferase, EC 2.3.1.51
   1-octadecanoyl-sn-glycerol 3-phosphate + Stearoyl-CoA (n-C18:0CoA) => Coenzyme A + 1,2-dioctadecanoyl-sn-glycerol 3-phosphate  (cytosol)
   Genes: EQW00_RS05675 or HMPREF0794_RS10780

17. CDP-diacylglycerol synthetase (n-C18:0), EC 2.7.7.41
   CTP + proton + 1,2-dioctadecanoyl-sn-glycerol 3-phosphate => CDP-1,2-dioctadecanoylglycerol + Diphosphate  (cytosol)
   Genes: HMPREF0794_RS08630 or EQW00_RS07940

18. Phosphatidylglycerol synthase (n-C18:0), EC 2.7.8.5
   CDP-1,2-dioctadecanoylglycerol + Glycerol 3-phosphate => CMP + proton + Phosphatidylglycerophosphate (dioctadecanoyl, n-C18:0)  (cytosol)
   Genes: HMPREF0794_RS08740 or pgsA

19. phosphatidylglycerol phosphate phosphatase (n-C18:0), EC 3.1.3.27
   Water + Phosphatidylglycerophosphate (dioctadecanoyl, n-C18:0) => Phosphatidylglycerol (dioctadecanoyl, n-C18:0) + hydrogenphosphate  (cytosol)

20. stearoyl-cardiolipin synthase, EC 2.7.8.-
   2 Phosphatidylglycerol (dioctadecanoyl, n-C18:0) <=> cardiolipin (tetraoctadecanoyl, n-C18:0) + Glycerol  (cytosol)
   Genes: HMPREF0794_RS00370 or HMPREF0794_RS08910

21. myristoyl-cardiolipin synthase, EC 2.7.8.-
   2 Phosphatidylglycerol (ditetradecanoyl, n-C14:0) <=> cardiolipin (tetratetradecanoyl, n-C14:0) + Glycerol  (cytosol)
   Genes: HMPREF0794_RS00370 or HMPREF0794_RS08910

22. palmitoyl-cardiolipin synthase, EC 2.7.8.-
   2 Phosphatidylglycerol (dihexadecanoyl, n-C16:0) <=> cardiolipin (tetrahexadecanoyl, n-C16:0) + Glycerol  (cytosol)
   Genes: HMPREF0794_RS00370 or HMPREF0794_RS08910

23. anteisopentadecanoyl-cardiolipin synthase, EC 2.7.8.-
   2 Phosphatidylglycerol (12-methyl-tetradecanoyl, anteiso-C15) <=> cardiolipin (12-methyl-tetradecanoyl, anteiso-C15) + Glycerol  (cytosol)
   Genes: HMPREF0794_RS08910 or HMPREF0794_RS00370

24. anteisoheptadecanoyl-cardiolipin synthase, EC 2.7.8.-
   2 Phosphatidylglycerol (14-methyl-hexadecanoyl, anteiso-C17) <=> cardiolipin (14-methyl-hexadecanoyl, anteiso-C17) + Glycerol  (cytosol)
   Genes: HMPREF0794_RS00370 or HMPREF0794_RS08910

25. isotetradecanoyl-cardiolipin synthase, EC 2.7.8.-
   2 Phosphatidylglycerol (12-methyltridecanoyl, iso-C14) <=> cardiolipin (12-methyl-tridecanoyl, iso-C14) + Glycerol  (cytosol)
   Genes: HMPREF0794_RS00370 or HMPREF0794_RS08910

26. isopentadecanoyl-cardiolipin synthase, EC 2.7.8.-
   2 Phosphatidylglycerol (13-methyltetradecanoyl, iso-C15) <=> cardiolipin (13-methyl-tetradecanoyl, iso-C15) + Glycerol  (cytosol)
   Genes: HMPREF0794_RS08910 or HMPREF0794_RS00370

27. isohexadecanoyl-cardiolipin synthase, EC 2.7.8.-
   2 Phosphatidylglycerol (14-methylpentadecanoyl, iso-C16) <=> cardiolipin (14-methyl-pentadecanoyl, iso-C16) + Glycerol  (cytosol)
   Genes: HMPREF0794_RS00370 or HMPREF0794_RS08910

28. isoheptadecanoyl-cardiolipin synthase, EC 2.7.8.-
   2 Phosphatidylglycerol (15-methyl-hexadecanoyl, iso-C17) <=> cardiolipin (15-methyl-hexadecanoyl, iso-C17) + Glycerol  (cytosol)
   Genes: HMPREF0794_RS08910 or HMPREF0794_RS00370

29. Glycerol dehydrogenase, EC 1.1.1.6
   Glycerol + Nicotinamide adenine dinucleotide => glycerone + proton + Nicotinamide adenine dinucleotide - reduced  (cytosol)
   Genes: (HMPREF0794_RS05485 or EQW00_RS01175) or (EQW00_RS01175 or HMPREF0794_RS05485)

30. Glycerol Kinase, EC 2.7.1.30
   ATP + Glycerol => ADP + Glycerol 3-phosphate + proton  (cytosol)
   Genes: HMPREF0794_RS08825 or glpK

31. glycerol-3-phosphate acyltransferase (C12:0), EC 2.3.1.15
   Dodecanoyl-ACP (n-C12:0ACP) + Glycerol 3-phosphate => 1-acyl-sn-glycerol 3-phosphate(2-) + acyl carrier protein  (cytosol)
   Genes: plsY or (HMPREF0794_RS09075 and HMPREF0794_RS08475)

32. 1-tetradecanoyl-sn-glycerol 3-phosphate O-acyltransferase (n-C12:0), EC 2.3.1.51
   1-acyl-sn-glycerol 3-phosphate(2-) + Dodecanoyl-ACP (n-C12:0ACP) => acyl carrier protein + 1,2-didodecanoyl-sn-glycerol 3-phosphate  (cytosol)
   Genes: HMPREF0794_RS10780 or EQW00_RS05675

33. CDP-diacylglycerol synthetase (n-C12:0), EC 2.7.7.41
   CTP + proton + 1,2-didodecanoyl-sn-glycerol 3-phosphate => CDP-1,2-didodecanoylglycerol + Diphosphate  (cytosol)
   Genes: EQW00_RS07940 or HMPREF0794_RS08630

34. Phosphatidylglycerol synthase (n-C12:0), EC 2.7.8.5
   CDP-1,2-didodecanoylglycerol + Glycerol 3-phosphate => CMP + proton + Phosphatidylglycerophosphate (didodecanoyl, n-C12:0)  (cytosol)
   Genes: HMPREF0794_RS08740 or pgsA

35. Lysophospholipase L1 (2-acylglycerophosphotidate, n-C12:0), EC 3.1.1.5
   1-acyl-sn-glycerol 3-phosphate(2-) + Water => laurate + Glycerol 3-phosphate + proton  (cytosol)
   Genes: EQW00_RS05520 or HMPREF0794_RS08835 or EQW00_RS07735 or HMPREF0794_RS10935

36. glycerol-3-phosphate acyltransferase (C14:0), EC 2.3.1.15
   Glycerol 3-phosphate + Myristoyl-ACP (n-C14:0ACP) => 1-tetradecanoyl-sn-glycerol 3-phosphate + acyl carrier protein  (cytosol)
   Genes: plsY or (HMPREF0794_RS09075 and HMPREF0794_RS08475)

37. 1-tetradecanoyl-sn-glycerol 3-phosphate O-acyltransferase (n-C14:0), EC 2.3.1.51
   1-tetradecanoyl-sn-glycerol 3-phosphate + Myristoyl-ACP (n-C14:0ACP) => acyl carrier protein + 1,2-ditetradecanoyl-sn-glycerol 3-phosphate  (cytosol)
   Genes: EQW00_RS05675 or HMPREF0794_RS10780

38. Lysophospholipase L1 (2-acylglycerophosphotidate, n-C14:0), EC 3.1.1.5
   1-tetradecanoyl-sn-glycerol 3-phosphate + Water => Glycerol 3-phosphate + proton + tetradecanoate (n-C14:0)  (cytosol)
   Genes: HMPREF0794_RS08835 or EQW00_RS05520 or HMPREF0794_RS10935 or EQW00_RS07735

39. glycerol-3-phosphate acyltransferase (C14:1), EC 2.3.1.15
   Glycerol 3-phosphate + cis-tetradec-7-enoyl-[acyl-carrier protein] (n-C14:1) => 1-tetradec-7-enoyl-sn-glycerol 3-phosphate + acyl carrier protein  (cytosol)
   Genes: plsY or (HMPREF0794_RS08475 and HMPREF0794_RS09075)

40. 1-tetradec-7-enoyl-sn-glycerol 3-phosphate O-acyltransferase (n-C14:1), EC 2.3.1.51
   1-tetradec-7-enoyl-sn-glycerol 3-phosphate + cis-tetradec-7-enoyl-[acyl-carrier protein] (n-C14:1) => acyl carrier protein + 1,2-ditetradec-7-enoyl-sn-glycerol 3-phosphate  (cytosol)
   Genes: HMPREF0794_RS10780 or EQW00_RS05675

41. CDP-diacylglycerol synthetase (n-C14:1), EC 2.7.7.41
   CTP + proton + 1,2-ditetradec-7-enoyl-sn-glycerol 3-phosphate => CDP-1,2-ditetradec-7-enoylglycerol + Diphosphate  (cytosol)
   Genes: EQW00_RS07940 or HMPREF0794_RS08630

42. Phosphatidylglycerol synthase (n-C14:1), EC 2.7.8.5
   CDP-1,2-ditetradec-7-enoylglycerol + Glycerol 3-phosphate => CMP + proton + Phosphatidylglycerophosphate (ditetradec-7-enoyl, n-C14:1)  (cytosol)
   Genes: HMPREF0794_RS08740 or pgsA

43. Lysophospholipase L1 (2-acylglycerophosphotidate, n-C14:1), EC 3.1.1.5
   1-tetradec-7-enoyl-sn-glycerol 3-phosphate + Water => Glycerol 3-phosphate + proton + tetradecenoate (n-C14:1)  (cytosol)
   Genes: HMPREF0794_RS08835 or EQW00_RS05520 or EQW00_RS07735 or HMPREF0794_RS10935

44. glycerol-3-phosphate acyltransferase (C16:0), EC 2.3.1.15
   Glycerol 3-phosphate + Palmitoyl-ACP (n-C16:0ACP) => 1-hexadecanoyl-sn-glycerol 3-phosphate + acyl carrier protein  (cytosol)
   Genes: plsY or (HMPREF0794_RS09075 and HMPREF0794_RS08475)

45. palmitoyl-1-acylglycerol-3-phosphate O-acyltransferase, EC 2.3.1.51
   1-hexadecanoyl-sn-glycerol 3-phosphate + Palmitoyl-CoA (n-C16:0CoA) => Coenzyme A + 1,2-dihexadecanoyl-sn-glycerol 3-phosphate  (cytosol)
   Genes: EQW00_RS05675 or HMPREF0794_RS10780

46. CDP-diacylglycerol synthetase (n-C16:0), EC 2.7.7.41
   CTP + proton + 1,2-dihexadecanoyl-sn-glycerol 3-phosphate => CDP-1,2-dihexadecanoylglycerol + Diphosphate  (cytosol)
   Genes: EQW00_RS07940 or HMPREF0794_RS08630

47. Phosphatidylglycerol synthase (n-C16:0), EC 2.7.8.5
   CDP-1,2-dihexadecanoylglycerol + Glycerol 3-phosphate => CMP + proton + Phosphatidylglycerophosphate (dihexadecanoyl, n-C16:0)  (cytosol)
   Genes: HMPREF0794_RS08740 or pgsA

48. 1-hexadecanoyl-sn-glycerol 3-phosphate O-acyltransferase (n-C16:0), EC 2.3.1.51
   1-hexadecanoyl-sn-glycerol 3-phosphate + Palmitoyl-ACP (n-C16:0ACP) => acyl carrier protein + 1,2-dihexadecanoyl-sn-glycerol 3-phosphate  (cytosol)
   Genes: EQW00_RS05675 or HMPREF0794_RS10780

49. Lysophospholipase L1 (2-acylglycerophosphotidate, n-C16:0), EC 3.1.1.5
   1-hexadecanoyl-sn-glycerol 3-phosphate + Water => Glycerol 3-phosphate + proton + Hexadecanoate (n-C16:0)  (cytosol)
   Genes: HMPREF0794_RS08835 or EQW00_RS05520 or HMPREF0794_RS10935 or EQW00_RS07735

50. glycerol-3-phosphate acyltransferase (C16:1), EC 2.3.1.15
   Glycerol 3-phosphate + cis-hexadec-9-enoyl-[acyl-carrier protein] (n-C16:1) => 1-hexadec-9-enoyl-sn-glycerol 3-phosphate + acyl carrier protein  (cytosol)
   Genes: plsY or (HMPREF0794_RS09075 and HMPREF0794_RS08475)

51. 1-hexadec-7-enoyl-sn-glycerol 3-phosphate O-acyltransferase (n-C16:1), EC 2.3.1.51
   1-hexadec-9-enoyl-sn-glycerol 3-phosphate + cis-hexadec-9-enoyl-[acyl-carrier protein] (n-C16:1) => acyl carrier protein + 1,2-dihexadec-9-enoyl-sn-glycerol 3-phosphate  (cytosol)
   Genes: EQW00_RS05675 or HMPREF0794_RS10780

52. CDP-diacylglycerol synthetase (n-C16:1), EC 2.7.7.41
   CTP + proton + 1,2-dihexadec-9-enoyl-sn-glycerol 3-phosphate => CDP-1,2-dihexadec-9-enoylglycerol + Diphosphate  (cytosol)
   Genes: EQW00_RS07940 or HMPREF0794_RS08630

53. Phosphatidylglycerol synthase (n-C16:1), EC 2.7.8.5
   CDP-1,2-dihexadec-9-enoylglycerol + Glycerol 3-phosphate => CMP + proton + Phosphatidylglycerophosphate (dihexadec-9-enoyl, n-C16:1)  (cytosol)
   Genes: HMPREF0794_RS08740 or pgsA

54. Lysophospholipase L1 (2-acylglycerophosphotidate, n-C16:1), EC 3.1.1.5
   1-hexadec-9-enoyl-sn-glycerol 3-phosphate + Water => Glycerol 3-phosphate + proton + Hexadecenoate (n-C16:1)  (cytosol)
   Genes: HMPREF0794_RS10935 or EQW00_RS07735 or HMPREF0794_RS08835 or EQW00_RS05520

55. glycerol-3-phosphate acyltransferase (C18:0), EC 2.3.1.15
   Glycerol 3-phosphate + Octadecanoyl-ACP (n-C18:0ACP) => 1-octadecanoyl-sn-glycerol 3-phosphate + acyl carrier protein  (cytosol)
   Genes: plsY or (HMPREF0794_RS08475 and HMPREF0794_RS09075)

56. 1-octadecanoyl-sn-glycerol 3-phosphate O-acyltransferase (n-C18:0), EC 2.3.1.51
   1-octadecanoyl-sn-glycerol 3-phosphate + Octadecanoyl-ACP (n-C18:0ACP) => acyl carrier protein + 1,2-dioctadecanoyl-sn-glycerol 3-phosphate  (cytosol)
   Genes: HMPREF0794_RS10780 or EQW00_RS05675

57. Phosphatidate phosphatase (n-C18:0), EC 3.1.3.4
   Water + 1,2-dioctadecanoyl-sn-glycerol 3-phosphate => 1,2-Diacyl-sn-glycerol (dioctadecanoyl, n-C18:0) + hydrogenphosphate  (cytosol)

58. diacylglycerol kinase (n-C18:0), EC 2.7.1.107
   1,2-Diacyl-sn-glycerol (dioctadecanoyl, n-C18:0) + ATP => ADP + proton + 1,2-dioctadecanoyl-sn-glycerol 3-phosphate  (cytosol)
   Genes: HMPREF0794_RS10090 or WP_001830377.1 or EQW00_RS06400

59. Lysophospholipase L1 (2-acylglycerophosphotidate, n-C18:0), EC 3.1.1.5
   1-octadecanoyl-sn-glycerol 3-phosphate + Water => Glycerol 3-phosphate + proton + octadecanoate (n-C18:0)  (cytosol)
   Genes: HMPREF0794_RS08835 or EQW00_RS05520 or HMPREF0794_RS10935 or EQW00_RS07735

60. glycerol-3-phosphate acyltransferase (C18:1), EC 2.3.1.15
   Glycerol 3-phosphate + cis-octadec-11-enoyl-[acyl-carrier protein] (n-C18:1) => 1-octadec-11-enoyl-sn-glycerol 3-phosphate + acyl carrier protein  (cytosol)
   Genes: plsY or (HMPREF0794_RS09075 and HMPREF0794_RS08475)

61. 1-octadec-7-enoyl-sn-glycerol 3-phosphate O-acyltransferase (n-C18:1), EC 2.3.1.51
   1-octadec-11-enoyl-sn-glycerol 3-phosphate + cis-octadec-11-enoyl-[acyl-carrier protein] (n-C18:1) => acyl carrier protein + 1,2-dioctadec-11-enoyl-sn-glycerol 3-phosphate  (cytosol)
   Genes: EQW00_RS05675 or HMPREF0794_RS10780

62. CDP-diacylglycerol synthetase (n-C18:1), EC 2.7.7.41
   CTP + proton + 1,2-dioctadec-11-enoyl-sn-glycerol 3-phosphate => CDP-1,2-dioctadec-11-enoylglycerol + Diphosphate  (cytosol)
   Genes: HMPREF0794_RS08630 or EQW00_RS07940

63. Phosphatidylglycerol synthase (n-C18:1), EC 2.7.8.5
   CDP-1,2-dioctadec-11-enoylglycerol + Glycerol 3-phosphate => CMP + proton + Phosphatidylglycerophosphate (dioctadec-11-enoyl, n-C18:1)  (cytosol)
   Genes: HMPREF0794_RS08740 or pgsA

64. Lysophospholipase L1 (2-acylglycerophosphotidate, n-C18:1), EC 3.1.1.5
   1-octadec-11-enoyl-sn-glycerol 3-phosphate + Water => Glycerol 3-phosphate + proton + octadecenoate (n-C18:1)  (cytosol)
   Genes: EQW00_RS07735 or HMPREF0794_RS10935 or HMPREF0794_RS08835 or EQW00_RS05520

65. anteisopentadecanoyl-glycerol-3-phosphate O-acyltransferase, EC 2.3.1.15
   fa4coa,Anteiso-C15:0 CoA Anteisopentadecanoyl-CoA + Glycerol 3-phosphate + proton => 1-anteisopentadecanoyl-sn-glycerol 3-phosphate (12-methyl-tetradecanoyl, anteiso-C15) + Coenzyme A  (cytosol)
   Genes: plsY or (HMPREF0794_RS09075 and HMPREF0794_RS08475)

66. anteisopentadecanoyl-1-acylglycerol-3-phosphate O-acyltransferase, EC 2.3.1.51
   1-anteisopentadecanoyl-sn-glycerol 3-phosphate (12-methyl-tetradecanoyl, anteiso-C15) + fa4coa,Anteiso-C15:0 CoA Anteisopentadecanoyl-CoA => Coenzyme A + proton + 1,2-dianteisopentadecanoyl-sn-glycerol 3-phosphate (12-methyl-tetradecanoyl, anteiso-C15)  (cytosol)
   Genes: HMPREF0794_RS10780 or EQW00_RS05675

67. anteisopentadecanoyl-phosphatidate cytidylyltransferase, EC 2.7.7.41
   CTP + proton + 1,2-dianteisopentadecanoyl-sn-glycerol 3-phosphate (12-methyl-tetradecanoyl, anteiso-C15) => CDP-1,2-dianteisopentadecanoylglycerol (12-methyl-tetradecanoyl, anteiso-C15) + Diphosphate  (cytosol)
   Genes: HMPREF0794_RS08630 or EQW00_RS07940

68. anteisopentadecanoyl-CDPdiacylglycerolsn-glycerol-3-phosphate 3-phosphatidyltransferase, EC 2.7.8.5
   CDP-1,2-dianteisopentadecanoylglycerol (12-methyl-tetradecanoyl, anteiso-C15) + Glycerol 3-phosphate => CMP + proton + Phosphatidylglycerophosphate (12-methyl-tetradecanoyl, anteiso-C15)  (cytosol)
   Genes: pgsA or HMPREF0794_RS08740

69. anteisoheptadecanoyl-glycerol-3-phosphate O-acyltransferase, EC 2.3.1.15
   fa12coa,Anteiso-C17:0 CoA Anteisoheptadecanoyl-CoA + Glycerol 3-phosphate => 1-anteisoheptadecanoyl-sn-glycerol 3-phosphate (14-methyl-hexadecanoyl, anteiso-C17) + Coenzyme A  (cytosol)
   Genes: plsY or (HMPREF0794_RS08475 and HMPREF0794_RS09075)

70. anteisoheptadecanoyl-1-acylglycerol-3-phosphate O-acyltransferase, EC 2.3.1.51
   1-anteisoheptadecanoyl-sn-glycerol 3-phosphate (14-methyl-hexadecanoyl, anteiso-C17) + fa12coa,Anteiso-C17:0 CoA Anteisoheptadecanoyl-CoA => Coenzyme A + 1,2-dianteisoheptadecanoyl-sn-glycerol 3-phosphate (14-methyl-hexadecanoyl, anteiso-C17)  (cytosol)
   Genes: HMPREF0794_RS10780 or EQW00_RS05675

71. anteisoheptadecanoyl-phosphatidate cytidylyltransferase, EC 2.7.7.41
   CTP + proton + 1,2-dianteisoheptadecanoyl-sn-glycerol 3-phosphate (14-methyl-hexadecanoyl, anteiso-C17) => CDP-1,2-dianteisoheptadecanoylglycerol (14-methyl-hexadecanoyl, anteiso-C17) + Diphosphate  (cytosol)
   Genes: HMPREF0794_RS08630 or EQW00_RS07940

72. anteisoheptadecanoyl-CDPdiacylglycerolsn-glycerol-3-phosphate 3-phosphatidyltransferase, EC 2.7.8.5
   CDP-1,2-dianteisoheptadecanoylglycerol (14-methyl-hexadecanoyl, anteiso-C17) + Glycerol 3-phosphate => CMP + proton + Phosphatidylglycerophosphate (14-methyl-hexadecanoyl, anteiso-C17)  (cytosol)
   Genes: HMPREF0794_RS08740 or pgsA

73. anteisoheptadecanoyl-Phosphatidylglycerophosphate phosphohydrolase, EC 3.1.3.27
   Water + Phosphatidylglycerophosphate (14-methyl-hexadecanoyl, anteiso-C17) => Phosphatidylglycerol (14-methyl-hexadecanoyl, anteiso-C17) + hydrogenphosphate  (cytosol)

74. anteisoheptadecanoyl-CDPdiacylglycerol-serine O-phosphatidyltransferase, EC 2.7.8.8
   CDP-1,2-dianteisoheptadecanoylglycerol (14-methyl-hexadecanoyl, anteiso-C17) + L-serine => CMP + proton + Phosphatidylserine (14-methyl-hexadecanoyl, anteiso-C17)  (cytosol)

75. anteisoheptadecanoyl-phosphatidylserine decarboxylase, EC 4.1.1.65
   proton + Phosphatidylserine (14-methyl-hexadecanoyl, anteiso-C17) => Carbon dioxide + Phosphatidylethanolamine (14-methyl-hexadecanoyl, anteiso-C17)  (cytosol)

76. anteisoheptadecanoyl-phosphatidic acid phosphatase, EC 3.1.3.4
   Water + 1,2-dianteisoheptadecanoyl-sn-glycerol 3-phosphate (14-methyl-hexadecanoyl, anteiso-C17) => 1,2-Dianteisoheptadecanoyl-sn-glycerol + hydrogenphosphate  (cytosol)

77. anteisoheptadecanoyl-UDP-glucosyltransferase (monoglucosyl)
   1,2-Dianteisoheptadecanoyl-sn-glycerol + UDPglucose <=> proton + Monoglucosyl-1,2 dianteisoheptadecanoylglycerol + UDP  (cytosol)
   Genes: HMPREF0794_RS07550

78. anteisoheptadecanoyl-UDP-glucosyltransferase (diglucosyl)
   Monoglucosyl-1,2 dianteisoheptadecanoylglycerol + UDPglucose <=> Diglucosyl-1,2 dianteisoheptadecanoylglycerol + proton + UDP  (cytosol)
   Genes: HMPREF0794_RS07550

79. anteisoheptadecanoyl-Diacylglycerol kinase, EC 2.7.1.107
   1,2-Dianteisoheptadecanoyl-sn-glycerol + ATP => ADP + proton + 1,2-dianteisoheptadecanoyl-sn-glycerol 3-phosphate (14-methyl-hexadecanoyl, anteiso-C17)  (cytosol)
   Genes: EQW00_RS06400 or WP_001830377.1 or HMPREF0794_RS10090

80. isotetradecanoyl-glycerol-3-phosphate O-acyltransferase, EC 2.3.1.15
   Glycerol 3-phosphate + proton + fa1coa,Iso-C14:0 CoA Isotetradecanoyl-CoA => 1-isotetradecanoyl-sn-glycerol 3-phosphate (12-methyl-tridecanoyl, iso-C14) + Coenzyme A  (cytosol)
   Genes: plsY or (HMPREF0794_RS08475 and HMPREF0794_RS09075)

81. isotetradecanoyl-1-acylglycerol-3-phosphate O-acyltransferase, EC 2.3.1.51
   1-isotetradecanoyl-sn-glycerol 3-phosphate (12-methyl-tridecanoyl, iso-C14) + fa1coa,Iso-C14:0 CoA Isotetradecanoyl-CoA => Coenzyme A + proton + 1,2-diisotetradecanoyl-sn-glycerol 3-phosphate (12-methyl-tridecanoyl, iso-C14)  (cytosol)
   Genes: HMPREF0794_RS10780 or EQW00_RS05675

82. isotetradecanoyl-phosphatidate cytidylyltransferase, EC 2.7.7.41
   CTP + proton + 1,2-diisotetradecanoyl-sn-glycerol 3-phosphate (12-methyl-tridecanoyl, iso-C14) => CDP-1,2-diisotetradecanoylglycerol (12-methyl-tridecanoyl, iso-C14) + Diphosphate  (cytosol)
   Genes: EQW00_RS07940 or HMPREF0794_RS08630

83. isotetradecanoyl-CDPdiacylglycerolsn-glycerol-3-phosphate 3-phosphatidyltransferase, EC 2.7.8.5
   CDP-1,2-diisotetradecanoylglycerol (12-methyl-tridecanoyl, iso-C14) + Glycerol 3-phosphate => CMP + proton + Phosphatidylglycerophosphate (12-methyltridecanoyl, iso-C14)  (cytosol)
   Genes: pgsA or HMPREF0794_RS08740

84. isopentadecanoyl-glycerol-3-phosphate O-acyltransferase, EC 2.3.1.15
   Glycerol 3-phosphate + proton + fa3coa,Iso-C15:0 CoA Isopentadecanoyl-CoA => 1-isopentadecanoyl-sn-glycerol 3-phosphate (13-methyl-tetradecanoyl, iso-C15) + Coenzyme A  (cytosol)
   Genes: plsY or (HMPREF0794_RS08475 and HMPREF0794_RS09075)

85. isopentadecanoyl-1-acylglycerol-3-phosphate O-acyltransferase, EC 2.3.1.51
   1-isopentadecanoyl-sn-glycerol 3-phosphate (13-methyl-tetradecanoyl, iso-C15) + fa3coa,Iso-C15:0 CoA Isopentadecanoyl-CoA => Coenzyme A + proton + 1,2-diisopentadecanoyl-sn-glycerol 3-phosphate (13-methyl-tetradecanoyl, iso-C15)  (cytosol)
   Genes: HMPREF0794_RS10780 or EQW00_RS05675

86. isopentadecanoyl-phosphatidate cytidylyltransferase, EC 2.7.7.41
   CTP + proton + 1,2-diisopentadecanoyl-sn-glycerol 3-phosphate (13-methyl-tetradecanoyl, iso-C15) => CDP-1,2-diisopentadecanoylglycerol (13-methyl-tetradecanoyl, iso-C15) + Diphosphate  (cytosol)
   Genes: EQW00_RS07940 or HMPREF0794_RS08630

87. isopentadecanoyl-CDPdiacylglycerolsn-glycerol-3-phosphate 3-phosphatidyltransferase, EC 2.7.8.5
   CDP-1,2-diisopentadecanoylglycerol (13-methyl-tetradecanoyl, iso-C15) + Glycerol 3-phosphate => CMP + proton + Phosphatidylglycerophosphate (13-methyltetradecanoyl, iso-C15)  (cytosol)
   Genes: HMPREF0794_RS08740 or pgsA

88. isohexadecanoyl-glycerol-3-phosphate O-acyltransferase, EC 2.3.1.15
   Glycerol 3-phosphate + proton + fa6coa,Iso-C16:0 CoA Isohexadecanoyl-CoA => 1-isohexadecanoyl-sn-glycerol 3-phosphate (14-methyl-pentadecanoyl, iso-C16) + Coenzyme A  (cytosol)
   Genes: plsY or (HMPREF0794_RS08475 and HMPREF0794_RS09075)